4-sulfocatechol degradation in an organism or community that the file does not name
Subsystem of ecoli_k12 (kshitijtandon/fisabio-gapseq-workshop), a genome-scale metabolic model of an organism or community that the file does not name. It holds 3 reactions and 8 genes.

reaction | equation | compartment | EC | gene rule | PMID
rxn02141_c0: 3-oxoadipate:NAD+ oxidoreductase | H+ + NADH + Maleylacetate → NAD + 3-Oxoadipate | cytosol | 1.3.1.32 | NP_414846.1 or NP_415816.1 or NP_415903.4 or NP_415933.1 or NP_415961.1 or NP_416042.2 or NP_417147.1 or NP_418045.4 | -
rxn02142_c0: 3-oxoadipate:NADP+ oxidoreductase | H+ + NADPH + Maleylacetate → NADP + 3-Oxoadipate | cytosol | 1.3.1.32 | NP_414846.1 or NP_415816.1 or NP_415903.4 or NP_415933.1 or NP_415961.1 or NP_416042.2 or NP_417147.1 or NP_418045.4 | -
rxn16086_c0: maleylacetate reductase | H+ + NADH + 5-Methylmaleylacetate → NAD + 2-Methyl-3-oxoadipate | cytosol | 1.3.1.32 | NP_414846.1 or NP_415816.1 or NP_415903.4 or NP_415933.1 or NP_415961.1 or NP_416042.2 or NP_417147.1 or NP_418045.4 | -